Cardiolipin Biosynthesis CL(a-13:0/15:0/i-21:0/23:0) (SMP0232280)

Organism: Homo sapiens
Category: Metabolite Pathway / Metabolic

Description
Cardiolipin (CL) is an important component of the inner mitochondrial membrane where it constitutes about 20% of the total lipid composition. It is essential for the optimal function of numerous enzymes that are involved in mitochondrial energy metabolism (Wikipedia). Cardiolipin biosynthesis occurs mainly in the mitochondria, but there also exists an alternative synthesis route for CDP-diacylglycerol that takes place in the endoplasmic reticulum. This second route may supplement this pathway. All membrane-localized enzymes are coloured dark green in the image. First, dihydroxyacetone phosphate (or glycerone phosphate) from glycolysis is used by the cytosolic enzyme glycerol-3-phosphate dehydrogenase [NAD(+)] to synthesize sn-glycerol 3-phosphate. Second, the mitochondrial outer membrane enzyme glycerol-3-phosphate acyltransferase esterifies an acyl-group to the sn-1 position of sn-glycerol 3-phosphate to form 1-acyl-sn-glycerol 3-phosphate (lysophosphatidic acid or LPA). Third, the enzyme 1-acyl-sn-glycerol-3-phosphate acyltransferase converts LPA into phosphatidic acid (PA or 1,2-diacyl-sn-glycerol 3-phosphate) by esterifying an acyl-group to the sn-2 position of the glycerol backbone. PA is then transferred to the inner mitochondrial membrane to continue cardiolipin synthesis. Fourth, magnesium-dependent phosphatidate cytidylyltransferase catalyzes the conversion of PA into CDP-diacylglycerol. Fifth, CDP-diacylglycerol--glycerol-3-phosphate 3-phosphatidyltransferase synthesizes phosphatidylglycerophosphate (PGP). Sixth, phosphatidylglycerophosphatase and protein-tyrosine phosphatase dephosphorylates PGP to form phosphatidylglycerol (PG). Last, cardiolipin synthase catalyzes the synthesis of cardiolipin by transferring a phosphatidyl group from a second CDP-diacylglycerol to PG. It requires a divalent metal cation cofactor.

Reactions among these elements
1. Dihydroxyacetone phosphate + NADH => Glycerol 3-phosphate + NAD; catalyst: Glycerol-3-phosphate dehydrogenase [NAD(+)], cytoplasmic (GPD1)
2. Anteisotridecanoyl-CoA + Glycerol 3-phosphate => Coenzyme A + LysoPA(a-13:0/0:0); catalyst: Glycerol-3-phosphate acyltransferase (GPAM)

Proteins
Glycerol-3-phosphate dehydrogenase [NAD(+)], cytoplasmic (GPD1, P21695); 1-Acyl-sn-glycerol-3-phosphate acyltransferase epsilon (AGPAT5, Q9NUQ2); Phosphatidate cytidylyltransferase 2 (CDS2, O95674); CDP-diacylglycerol--glycerol-3-phosphate 3-phosphatidyltransferase, mitochondrial (PGS1, Q32NB8); Phosphatidylglycerophosphatase and protein-tyrosine phosphatase 1 (PTPMT1, Q8WUK0); Cardiolipin synthase (CRLS1, Q9UJA2); Glycerol-3-phosphate acyltransferase

Genes in the diagram
GPAM

Metabolites
Anteisotridecanoyl-CoA; Coenzyme A; Cytidine monophosphate; Cytidine triphosphate; Dihydroxyacetone phosphate; Glycerol 3-phosphate; Hydrogen Ion; LysoPA(a-13:0/0:0); NAD; NADH; Pentadecanoyl-CoA; PG(16:0/16:0); Phosphate; Pyrophosphate; Water

References
PMID 16678169, PMID 21173190, PMID 22409430, PMID 18238778, PMID 16460752, PMID 24549054, PMID 7772607, PMID 14702039, PMID 17974005